Biosynthesis of secondary metabolites - Pedobacter steynii (part 1 of 3)
KEGG pathway psty01110
Organism: Pedobacter steynii (Prokaryotes > Bacteria > Bacteroidota > Pedobacter)
Projected from a reference pathway through KEGG orthologs, so not all of it need apply to this organism.
Class: Pathway map

## Valine/isoleucine biosynthesis, pyruvate => valine / 2-oxobutanoate => isoleucine (module M00019, complete in this genome)
Step 1: Pyruvate <=> (S)-2-Acetolactate. (S)-2-Acetolactate + CO2 <=> 2 Pyruvate (R00226, EC 2.2.1.6). Catalysed by acetolactate synthase I/II/III large subunit: BFS30_09175; acetolactate synthase I/III small subunit: BFS30_09170.
Step 2: (S)-2-Acetolactate <=> 3-Hydroxy-3-methyl-2-oxobutanoic acid (R05071, EC 1.1.1.86). Catalysed by ketol-acid reductoisomerase: BFS30_09165.
Step 3: 3-Hydroxy-3-methyl-2-oxobutanoic acid <=> (R)-2,3-Dihydroxy-3-methylbutanoate. (R)-2,3-Dihydroxy-3-methylbutanoate + NADP+ <=> 3-Hydroxy-3-methyl-2-oxobutanoic acid + NADPH + H+ (R04440, EC 1.1.1.86). Catalysed by ketol-acid reductoisomerase: BFS30_09165.
- Alternative to steps 2-3: (S)-2-Acetolactate => (R)-2,3-Dihydroxy-3-methylbutanoate. (R)-2,3-Dihydroxy-3-methylbutanoate + NADP+ <=> (S)-2-Acetolactate + NADPH + H+ (R04439, EC 1.1.1.86). Catalysed by ketol-acid reductoisomerase: BFS30_09165.
Step 4: (R)-2,3-Dihydroxy-3-methylbutanoate <=> 3-Methyl-2-oxobutanoic acid. (R)-2,3-Dihydroxy-3-methylbutanoate <=> 3-Methyl-2-oxobutanoic acid + H2O (R04441, EC 4.2.1.9). Catalysed by dihydroxy-acid dehydratase: BFS30_09180.
Step 5: 3-Methyl-2-oxobutanoic acid <=> L-Valine. L-Valine + 2-Oxoglutarate <=> 3-Methyl-2-oxobutanoic acid + L-Glutamate (R01214, EC 2.6.1.42). Catalysed by branched-chain amino acid aminotransferase: BFS30_03835, BFS30_09185, BFS30_11280.
Step 6: New starting compound: 2-Oxobutanoate <=> (S)-2-Aceto-2-hydroxybutanoate. Pyruvate + 2-Oxobutanoate <=> (S)-2-Aceto-2-hydroxybutanoate + CO2 (R08648, EC 2.2.1.6). Catalysed by acetolactate synthase I/II/III large subunit: BFS30_09175; acetolactate synthase I/III small subunit: BFS30_09170.
Step 7: (S)-2-Aceto-2-hydroxybutanoate <=> (R)-3-Hydroxy-3-methyl-2-oxopentanoate (R05069, EC 1.1.1.86). Catalysed by ketol-acid reductoisomerase: BFS30_09165.
Step 8: (R)-3-Hydroxy-3-methyl-2-oxopentanoate <=> (R)-2,3-Dihydroxy-3-methylpentanoate. (R)-2,3-Dihydroxy-3-methylpentanoate + NADP+ <=> (R)-3-Hydroxy-3-methyl-2-oxopentanoate + NADPH + H+ (R05068, EC 1.1.1.86). Catalysed by ketol-acid reductoisomerase: BFS30_09165.
Step 9: (R)-2,3-Dihydroxy-3-methylpentanoate <=> (S)-3-Methyl-2-oxopentanoic acid. (R)-2,3-Dihydroxy-3-methylpentanoate <=> (S)-3-Methyl-2-oxopentanoic acid + H2O (R05070, EC 4.2.1.9). Catalysed by dihydroxy-acid dehydratase: BFS30_09180.
Step 10: (S)-3-Methyl-2-oxopentanoic acid <=> L-Isoleucine. L-Isoleucine + 2-Oxoglutarate <=> (S)-3-Methyl-2-oxopentanoic acid + L-Glutamate (R02199, EC 2.6.1.42). Catalysed by branched-chain amino acid aminotransferase: BFS30_03835, BFS30_09185, BFS30_11280.

## Histidine biosynthesis, PRPP => histidine (module M00026, complete in this genome)
Step 1: 5-Phospho-alpha-D-ribose 1-diphosphate <=> 1-(5-Phospho-D-ribosyl)-ATP. 1-(5-Phospho-D-ribosyl)-ATP + Diphosphate <=> ATP + 5-Phospho-alpha-D-ribose 1-diphosphate (R01071, EC 2.4.2.17). Catalysed by ATP phosphoribosyltransferase: BFS30_14940.
Step 2: 1-(5-Phospho-D-ribosyl)-ATP <=> Phosphoribosyl-AMP. 1-(5-Phospho-D-ribosyl)-ATP + H2O <=> Phosphoribosyl-AMP + Diphosphate (R04035, EC 3.6.1.31). Catalysed by phosphoribosyl-AMP cyclohydrolase / phosphoribosyl-ATP pyrophosphohydrolase: BFS30_14905.
Step 3: Phosphoribosyl-AMP <=> 5-(5-Phospho-D-ribosylaminoformimino)-1-(5-phosphoribosyl)-imidazole-4-carboxamide. Phosphoribosyl-AMP + H2O <=> 5-(5-Phospho-D-ribosylaminoformimino)-1-(5-phosphoribosyl)-imidazole-4-carboxamide (R04037, EC 3.5.4.19). Catalysed by phosphoribosyl-AMP cyclohydrolase / phosphoribosyl-ATP pyrophosphohydrolase: BFS30_14905.
Step 4: 5-(5-Phospho-D-ribosylaminoformimino)-1-(5-phosphoribosyl)-imidazole-4-carboxamide <=> N-(5'-Phospho-D-1'-ribulosylformimino)-5-amino-1-(5''-phospho-D-ribosyl)-4-imidazolecarboxamide (R04640, EC 5.3.1.16). Catalysed by phosphoribosylformimino-5-aminoimidazole carboxamide ribotide isomerase: BFS30_14915.
Step 5: N-(5'-Phospho-D-1'-ribulosylformimino)-5-amino-1-(5''-phospho-D-ribosyl)-4-imidazolecarboxamide <=> D-erythro-1-(Imidazol-4-yl)glycerol 3-phosphate. N-(5'-Phospho-D-1'-ribulosylformimino)-5-amino-1-(5''-phospho-D-ribosyl)-4-imidazolecarboxamide + L-Glutamine <=> D-erythro-1-(Imidazol-4-yl)glycerol 3-phosphate + 1-(5'-Phosphoribosyl)-5-amino-4-imidazolecarboxamide + L-Glutamate (R04558, EC 4.3.2.10). Catalysed by imidazole glycerol-phosphate synthase subunit HisF: BFS30_14910; imidazole glycerol-phosphate synthase subunit HisH: BFS30_14920.
Step 6: D-erythro-1-(Imidazol-4-yl)glycerol 3-phosphate <=> 3-(Imidazol-4-yl)-2-oxopropyl phosphate. D-erythro-1-(Imidazol-4-yl)glycerol 3-phosphate <=> 3-(Imidazol-4-yl)-2-oxopropyl phosphate + H2O (R03457, EC 4.2.1.19). Catalysed by imidazoleglycerol-phosphate dehydratase / histidinol-phosphatase: BFS30_14925.
Step 7: 3-(Imidazol-4-yl)-2-oxopropyl phosphate <=> L-Histidinol phosphate. L-Histidinol phosphate + 2-Oxoglutarate <=> 3-(Imidazol-4-yl)-2-oxopropyl phosphate + L-Glutamate (R03243, EC 2.6.1.9). Catalysed by histidinol-phosphate aminotransferase: BFS30_14930.
Step 8: L-Histidinol phosphate <=> L-Histidinol. L-Histidinol phosphate + H2O <=> L-Histidinol + Orthophosphate (R03013, EC 3.1.3.15). Catalysed by imidazoleglycerol-phosphate dehydratase / histidinol-phosphatase: BFS30_14925.
Step 9: L-Histidinol <=> L-Histidinal. L-Histidinol + NAD+ <=> L-Histidinal + NADH + H+ (R03012, EC 1.1.1.23). Catalysed by histidinol dehydrogenase: BFS30_14935.
Step 10: L-Histidinal <=> L-Histidine. L-Histidinal + H2O + NAD+ <=> L-Histidine + NADH + H+ (R01163, EC 1.1.1.23). Catalysed by histidinol dehydrogenase: BFS30_14935.

## Heme biosynthesis, plants and bacteria, glutamate => heme (module M00121, complete in this genome)
Step 1: L-Glutamate <=> L-Glutamyl-tRNA(Glu). tRNA(Glu) + L-Glutamate + ATP <=> L-Glutamyl-tRNA(Glu) + Diphosphate + AMP (R05578, EC 6.1.1.17). Catalysed by glutamyl-tRNA synthetase: BFS30_05515.
Step 2: L-Glutamyl-tRNA(Glu) <=> (S)-4-Amino-5-oxopentanoate. L-Glutamyl-tRNA(Glu) + NADPH + H+ <=> (S)-4-Amino-5-oxopentanoate + tRNA(Glu) + NADP+ (R04109, EC 1.2.1.70). Catalysed by glutamyl-tRNA reductase: BFS30_09055.
Step 3: (S)-4-Amino-5-oxopentanoate <=> 5-Aminolevulinate. 5-Aminolevulinate <=> (S)-4-Amino-5-oxopentanoate (R02272, EC 5.4.3.8). Catalysed by glutamate-1-semialdehyde 2,1-aminomutase: BFS30_09070.
Step 4: 5-Aminolevulinate <=> Porphobilinogen. 2 5-Aminolevulinate <=> Porphobilinogen + 2 H2O (R00036, EC 4.2.1.24). Catalysed by porphobilinogen synthase: BFS30_09065.
Step 5: Porphobilinogen <=> Hydroxymethylbilane. 4 Porphobilinogen + H2O <=> Hydroxymethylbilane + 4 Ammonia (R00084, EC 2.5.1.61). Catalysed by hydroxymethylbilane synthase: BFS30_09060.
Step 6: Hydroxymethylbilane <=> Uroporphyrinogen III. Hydroxymethylbilane <=> Uroporphyrinogen III + H2O (R03165, EC 4.2.1.75). Catalysed by uroporphyrinogen-III synthase: BFS30_11730.
Step 7: Uroporphyrinogen III <=> Coproporphyrinogen III. Uroporphyrinogen III <=> Coproporphyrinogen III + 4 CO2 (R03197, EC 4.1.1.37). Catalysed by uroporphyrinogen decarboxylase: BFS30_09090.
Step 8: Coproporphyrinogen III <=> Protoporphyrinogen IX. Coproporphyrinogen III + Oxygen <=> Protoporphyrinogen IX + 2 CO2 + 2 H2O (R03220, EC 1.3.3.3). Catalysed by coproporphyrinogen III oxidase: BFS30_23775. Alternatively: Coproporphyrinogen III + 2 S-Adenosyl-L-methionine <=> Protoporphyrinogen IX + 2 CO2 + 2 L-Methionine + 2 5'-Deoxyadenosine (R06895, EC 1.3.98.3). Catalysed by oxygen-independent coproporphyrinogen III oxidase: BFS30_18940.
Step 9: Protoporphyrinogen IX => Protoporphyrin. Protoporphyrinogen IX + 3 Acceptor <=> Protoporphyrin + 3 Reduced acceptor (R12605, EC 1.3.99.-). Catalysed by protoporphyrinogen IX oxidase: BFS30_09095.
Step 10: Protoporphyrin <=> Heme. Protoporphyrin + Fe2+ <=> Heme + 2 H+ (R00310, EC 4.98.1.1). Catalysed by protoporphyrin/coproporphyrin ferrochelatase: BFS30_08215.

## C5 isoprenoid biosynthesis, non-mevalonate pathway (module M00096, complete in this genome)
Step 1: D-Glyceraldehyde 3-phosphate + Pyruvate <=> 1-Deoxy-D-xylulose 5-phosphate. Pyruvate + D-Glyceraldehyde 3-phosphate <=> 1-Deoxy-D-xylulose 5-phosphate + CO2 (R05636, EC 2.2.1.7). Catalysed by 1-deoxy-D-xylulose-5-phosphate synthase: BFS30_06995, BFS30_17975.
Step 2: 1-Deoxy-D-xylulose 5-phosphate <=> 2-C-Methyl-D-erythritol 4-phosphate. 2-C-Methyl-D-erythritol 4-phosphate + NADP+ <=> 1-Deoxy-D-xylulose 5-phosphate + NADPH + H+ (R05688, EC 1.1.1.267). Catalysed by 1-deoxy-D-xylulose-5-phosphate reductoisomerase: BFS30_14990.
Step 3: 2-C-Methyl-D-erythritol 4-phosphate <=> 4-(Cytidine 5'-diphospho)-2-C-methyl-D-erythritol. 2-C-Methyl-D-erythritol 4-phosphate + CTP <=> 4-(Cytidine 5'-diphospho)-2-C-methyl-D-erythritol + Diphosphate (R05633, EC 2.7.7.60). Catalysed by 2-C-methyl-D-erythritol 4-phosphate cytidylyltransferase: BFS30_18435.
Step 4: 4-(Cytidine 5'-diphospho)-2-C-methyl-D-erythritol <=> 2-Phospho-4-(cytidine 5'-diphospho)-2-C-methyl-D-erythritol. 4-(Cytidine 5'-diphospho)-2-C-methyl-D-erythritol + ATP <=> 2-Phospho-4-(cytidine 5'-diphospho)-2-C-methyl-D-erythritol + ADP (R05634, EC 2.7.1.148). Catalysed by 4-diphosphocytidyl-2-C-methyl-D-erythritol kinase: BFS30_02360.
Step 5: 2-Phospho-4-(cytidine 5'-diphospho)-2-C-methyl-D-erythritol <=> 2-C-Methyl-D-erythritol 2,4-cyclodiphosphate. 2-Phospho-4-(cytidine 5'-diphospho)-2-C-methyl-D-erythritol <=> 2-C-Methyl-D-erythritol 2,4-cyclodiphosphate + CMP (R05637, EC 4.6.1.12). Catalysed by 2-C-methyl-D-erythritol 2,4-cyclodiphosphate synthase: BFS30_06450.
Step 6: 2-C-Methyl-D-erythritol 2,4-cyclodiphosphate <=> 1-Hydroxy-2-methyl-2-butenyl 4-diphosphate. 2-C-Methyl-D-erythritol 2,4-cyclodiphosphate + 2 Reduced ferredoxin <=> 1-Hydroxy-2-methyl-2-butenyl 4-diphosphate + H2O + 2 Oxidized ferredoxin (R08689, EC 1.17.7.1). Catalysed by (E)-4-hydroxy-3-methylbut-2-enyl-diphosphate synthase: BFS30_09040. Alternatively: 1-Hydroxy-2-methyl-2-butenyl 4-diphosphate + H2O + Oxidized flavodoxin <=> 2-C-Methyl-D-erythritol 2,4-cyclodiphosphate + Reduced flavodoxin (R10859, EC 1.17.7.3). Catalysed by (E)-4-hydroxy-3-methylbut-2-enyl-diphosphate synthase: BFS30_09040.
Step 7: 1-Hydroxy-2-methyl-2-butenyl 4-diphosphate <=> Isopentenyl diphosphate. 1-Hydroxy-2-methyl-2-butenyl 4-diphosphate + 2 Reduced ferredoxin + 2 H+ <=> Isopentenyl diphosphate + 2 Oxidized ferredoxin + H2O (R05884, EC 1.17.7.4). Catalysed by 4-hydroxy-3-methylbut-2-en-1-yl diphosphate reductase: BFS30_08210, BFS30_17980.
Step 8: Isopentenyl diphosphate <=> Dimethylallyl diphosphate (R01123, EC 5.3.3.2). Catalysed by isopentenyl-diphosphate Delta-isomerase: BFS30_21615.

## Tryptophan biosynthesis, chorismate => tryptophan (module M00023, complete in this genome)
Step 1: Chorismate <=> Anthranilate. Chorismate + Ammonia <=> Anthranilate + Pyruvate + H2O (R00985, EC 4.1.3.27). Catalysed by anthranilate synthase component I: BFS30_05990; anthranilate synthase component II: BFS30_05995. Alternatively: Chorismate + L-Glutamine <=> Anthranilate + Pyruvate + L-Glutamate (R00986, EC 4.1.3.27). Catalysed by anthranilate synthase component I: BFS30_05990; anthranilate synthase component II: BFS30_05995.
Step 2: Anthranilate <=> N-(5-Phospho-D-ribosyl)anthranilate. N-(5-Phospho-D-ribosyl)anthranilate + Diphosphate <=> Anthranilate + 5-Phospho-alpha-D-ribose 1-diphosphate (R01073, EC 2.4.2.18). Catalysed by anthranilate phosphoribosyltransferase: BFS30_16535.
Step 3: N-(5-Phospho-D-ribosyl)anthranilate <=> 1-(2-Carboxyphenylamino)-1-deoxy-D-ribulose 5-phosphate (R03509, EC 5.3.1.24). Catalysed by phosphoribosylanthranilate isomerase: BFS30_16540.
Step 4: 1-(2-Carboxyphenylamino)-1-deoxy-D-ribulose 5-phosphate <=> Indoleglycerol phosphate. 1-(2-Carboxyphenylamino)-1-deoxy-D-ribulose 5-phosphate <=> Indoleglycerol phosphate + CO2 + H2O (R03508, EC 4.1.1.48). Catalysed by indole-3-glycerol phosphate synthase: BFS30_06000.
Step 5: Indoleglycerol phosphate <=> L-Tryptophan. L-Serine + Indoleglycerol phosphate <=> L-Tryptophan + D-Glyceraldehyde 3-phosphate + H2O (R02722, EC 4.2.1.20). Catalysed by tryptophan synthase alpha chain: BFS30_16550; tryptophan synthase beta chain: BFS30_16545.

## Threonine biosynthesis, aspartate => homoserine => threonine (module M00018, complete in this genome)
Step 1: L-Aspartate <=> 4-Phospho-L-aspartate. ATP + L-Aspartate <=> ADP + 4-Phospho-L-aspartate (R00480, EC 2.7.2.4). Catalysed by aspartate kinase: BFS30_03875, BFS30_17650, BFS30_20330; bifunctional aspartokinase / homoserine dehydrogenase 1: BFS30_07280.
Step 2: 4-Phospho-L-aspartate <=> L-Aspartate 4-semialdehyde. L-Aspartate 4-semialdehyde + Orthophosphate + NADP+ <=> 4-Phospho-L-aspartate + NADPH + H+ (R02291, EC 1.2.1.11). Catalysed by aspartate-semialdehyde dehydrogenase: BFS30_08010.
Step 3: L-Aspartate 4-semialdehyde <=> L-Homoserine. L-Homoserine + NAD+ <=> L-Aspartate 4-semialdehyde + NADH + H+ (R01773, EC 1.1.1.3). Catalysed by homoserine dehydrogenase: BFS30_26540; bifunctional aspartokinase / homoserine dehydrogenase 1: BFS30_07280. Alternatively: L-Homoserine + NADP+ <=> L-Aspartate 4-semialdehyde + NADPH + H+ (R01775, EC 1.1.1.3). Catalysed by homoserine dehydrogenase: BFS30_26540; bifunctional aspartokinase / homoserine dehydrogenase 1: BFS30_07280.
Step 4: L-Homoserine <=> O-Phospho-L-homoserine. ATP + L-Homoserine <=> ADP + O-Phospho-L-homoserine (R01771, EC 2.7.1.39). Catalysed by homoserine kinase: BFS30_07285.
Step 5: O-Phospho-L-homoserine <=> L-Threonine. O-Phospho-L-homoserine + H2O <=> L-Threonine + Orthophosphate (R01466, EC 4.2.3.1). Catalysed by threonine synthase: BFS30_07290.

## Lycopene biosynthesis, geranylgeranyl-PP => lycopene (module M00097, complete in this genome)
Step 1: Geranylgeranyl diphosphate <=> Prephytoene diphosphate. 2 Geranylgeranyl diphosphate <=> Diphosphate + Prephytoene diphosphate (R02065, EC 2.5.1.32). Catalysed by 15-cis-phytoene synthase: BFS30_21625.
Step 2: Prephytoene diphosphate <=> 15-cis-Phytoene. Prephytoene diphosphate <=> Diphosphate + 15-cis-Phytoene (R04218, EC 2.5.1.32). Catalysed by 15-cis-phytoene synthase: BFS30_21625.
Step 3: 15-cis-Phytoene <=> 15,9'-dicis-Phytofluene. Reaction R09653. No gene is listed for this step.
Step 4: 15,9'-dicis-Phytofluene <=> 9,15,9'-tricis-zeta-Carotene. Reaction R09654. No gene is listed for this step.
Step 5: 9,15,9'-tricis-zeta-Carotene <=> 9,9'-dicis-zeta-Carotene. Reaction R09655. No gene is listed for this step.
Step 6: 9,9'-dicis-zeta-Carotene <=> 7,9,9'-tricis-Neurosporene. Reaction R09656. No gene is listed for this step.
Step 7: 7,9,9'-tricis-Neurosporene <=> 7,9,7',9'-tetracis-Lycopene. Reaction R09658. No gene is listed for this step.
Step 8: 7,9,7',9'-tetracis-Lycopene <=> Lycopene. Reaction R07512. No gene is listed for this step.
Step 9: From the product of step 2: 15-cis-Phytoene <=> all-trans-Phytofluene. 15-cis-Phytoene + Acceptor <=> all-trans-Phytofluene + Reduced acceptor (R09692, EC 1.3.99.28, 1.3.99.29, 1.3.99.31). Catalysed by phytoene desaturase: BFS30_21630.
Step 10: all-trans-Phytofluene <=> all-trans-zeta-Carotene. all-trans-Phytofluene + Acceptor <=> all-trans-zeta-Carotene + Reduced acceptor (R04787, EC 1.3.99.28, 1.3.99.29, 1.3.99.31). Catalysed by phytoene desaturase: BFS30_21630.
Step 11: all-trans-zeta-Carotene <=> all-trans-Neurosporene. all-trans-zeta-Carotene + Reduced acceptor + Oxygen <=> all-trans-Neurosporene + 2 H2O + Acceptor (R04798, EC 1.3.99.26, 1.3.99.28, 1.3.99.31). Catalysed by phytoene desaturase: BFS30_21630.
Step 12: all-trans-Neurosporene <=> Lycopene. all-trans-Neurosporene + Reduced acceptor + Oxygen <=> Lycopene + Acceptor + 2 H2O (R04800, EC 1.3.99.26, 1.3.99.31). Catalysed by phytoene desaturase: BFS30_21630.

## Pantothenate biosynthesis, valine/L-aspartate => pantothenate (module M00119, complete in this genome)
Step 1: L-Valine <=> 3-Methyl-2-oxobutanoic acid. Reaction R01214 (BFS30_03835, BFS30_09185, BFS30_11280), as in step 5 of module M00019.
Step 2: 3-Methyl-2-oxobutanoic acid <=> 2-Dehydropantoate. 5,10-Methylenetetrahydrofolate + 3-Methyl-2-oxobutanoic acid + H2O <=> Tetrahydrofolate + 2-Dehydropantoate (R01226, EC 2.1.2.11). Catalysed by 3-methyl-2-oxobutanoate hydroxymethyltransferase: BFS30_13135.
Step 3: 2-Dehydropantoate <=> (R)-Pantoate. (R)-Pantoate + NADP+ <=> 2-Dehydropantoate + NADPH + H+ (R02472, EC 1.1.1.169). Catalysed by 2-dehydropantoate 2-reductase: BFS30_00815.
Step 4: New starting compound: L-Aspartate <=> beta-Alanine. L-Aspartate <=> beta-Alanine + CO2 (R00489, EC 4.1.1.11). Catalysed by aspartate 1-decarboxylase: BFS30_10610.
Step 5: (R)-Pantoate + beta-Alanine <=> Pantothenate. ATP + (R)-Pantoate + beta-Alanine <=> AMP + Diphosphate + Pantothenate (R02473, EC 6.3.2.1). Catalysed by pantoate--beta-alanine ligase: BFS30_10605.

## Leucine biosynthesis, 2-oxoisovalerate => 2-oxoisocaproate (module M00432, complete in this genome)
Step 1: 3-Methyl-2-oxobutanoic acid + Acetyl-CoA <=> alpha-Isopropylmalate. alpha-Isopropylmalate + CoA <=> Acetyl-CoA + 3-Methyl-2-oxobutanoic acid + H2O (R01213, EC 2.3.3.13). Catalysed by 2-isopropylmalate synthase: BFS30_09140.
Step 2: alpha-Isopropylmalate <=> (2R,3S)-3-Isopropylmalate. alpha-Isopropylmalate <=> 2-Isopropylmaleate + H2O (R03968, EC 4.2.1.33). Catalysed by 3-isopropylmalate/(R)-2-methylmalate dehydratase large subunit: BFS30_09160; 3-isopropylmalate/(R)-2-methylmalate dehydratase small subunit: BFS30_09155. Then: (2R,3S)-3-Isopropylmalate <=> 2-Isopropylmaleate + H2O (R04001, EC 4.2.1.33). Catalysed by 3-isopropylmalate/(R)-2-methylmalate dehydratase large subunit: BFS30_09160; 3-isopropylmalate/(R)-2-methylmalate dehydratase small subunit: BFS30_09155.
Step 3: (2R,3S)-3-Isopropylmalate => 4-Methyl-2-oxopentanoate. (2R,3S)-3-Isopropylmalate + NAD+ <=> (2S)-2-Isopropyl-3-oxosuccinate + NADH + H+ (R04426, EC 1.1.1.85). Catalysed by 3-isopropylmalate dehydrogenase: BFS30_09145. Then: 4-Methyl-2-oxopentanoate + CO2 <=> (2S)-2-Isopropyl-3-oxosuccinate (R01652). Non-enzymatic.

## dTDP-L-Rha biosynthesis, Glc-1P => dTDP-L-Rha (module M00793, complete in this genome)
Step 1: D-Glucose 1-phosphate <=> dTDP-glucose. dTTP + D-Glucose 1-phosphate <=> Diphosphate + dTDP-glucose (R02328, EC 2.7.7.24). Catalysed by glucose-1-phosphate thymidylyltransferase: BFS30_06690, BFS30_09845.
Step 2: dTDP-glucose <=> dTDP-4-oxo-6-deoxy-D-glucose. dTDP-glucose <=> dTDP-4-oxo-6-deoxy-D-glucose + H2O (R06513, EC 4.2.1.46). Catalysed by dTDP-glucose 4,6-dehydratase: BFS30_08230, BFS30_08245, BFS30_09835.
Step 3: dTDP-4-oxo-6-deoxy-D-glucose <=> dTDP-4-dehydro-beta-L-rhamnose (R06514, EC 5.1.3.13). Catalysed by dTDP-4-dehydrorhamnose 3,5-epimerase: BFS30_11565.
Step 4: dTDP-4-dehydro-beta-L-rhamnose <=> dTDP-L-rhamnose. dTDP-L-rhamnose + NADP+ <=> dTDP-4-dehydro-beta-L-rhamnose + NADPH + H+ (R02777, EC 1.1.1.133). Catalysed by dTDP-4-dehydrorhamnose reductase: BFS30_09205, BFS30_09840, BFS30_22355.

## Zeaxanthin biosynthesis, lycopene => beta-carotene => zeaxanthin (module M01045, complete in this genome)
Step 1: Lycopene <=> gamma-Carotene (R05341, EC 5.5.1.19). Catalysed by lycopene beta-cyclase: BFS30_21605.
Step 2: gamma-Carotene <=> beta-Carotene (R03824, EC 5.5.1.19). Catalysed by lycopene beta-cyclase: BFS30_21605.
Step 3: beta-Carotene <=> beta-Cryptoxanthin. beta-Carotene + 2 Reduced ferredoxin + H+ + Oxygen <=> beta-Cryptoxanthin + 2 Oxidized ferredoxin + H2O (R07558, EC 1.14.15.24). Catalysed by beta-carotene 3-hydroxylase: BFS30_21610.
Step 4: beta-Cryptoxanthin <=> Zeaxanthin. beta-Cryptoxanthin + 2 Reduced ferredoxin + H+ + Oxygen <=> Zeaxanthin + 2 Oxidized ferredoxin + H2O (R07559, EC 1.14.15.24). Catalysed by beta-carotene 3-hydroxylase: BFS30_21610.

## C10-C20 isoprenoid biosynthesis, bacteria (module M00364, complete in this genome)
Step 1: Dimethylallyl diphosphate + Isopentenyl diphosphate <=> Geranyl diphosphate. Dimethylallyl diphosphate + Isopentenyl diphosphate <=> Diphosphate + Geranyl diphosphate (R01658, EC 2.5.1.1). Catalysed by geranylgeranyl diphosphate synthase, type II: BFS30_00650, BFS30_17970.
Step 2: Geranyl diphosphate + Isopentenyl diphosphate <=> trans,trans-Farnesyl diphosphate. Geranyl diphosphate + Isopentenyl diphosphate <=> Diphosphate + trans,trans-Farnesyl diphosphate (R02003, EC 2.5.1.10). Catalysed by geranylgeranyl diphosphate synthase, type II: BFS30_00650, BFS30_17970.
Step 3: trans,trans-Farnesyl diphosphate + Isopentenyl diphosphate <=> Geranylgeranyl diphosphate. trans,trans-Farnesyl diphosphate + Isopentenyl diphosphate <=> Diphosphate + Geranylgeranyl diphosphate (R02061, EC 2.5.1.29). Catalysed by geranylgeranyl diphosphate synthase, type II: BFS30_00650, BFS30_17970.

## Cysteine biosynthesis, serine => cysteine (module M00021, complete in this genome)
Step 1: L-Serine <=> O-Acetyl-L-serine. L-Serine + Acetyl-CoA <=> O-Acetyl-L-serine + CoA (R00586, EC 2.3.1.30). Catalysed by serine O-acetyltransferase: BFS30_00130.
Step 2: O-Acetyl-L-serine + Hydrogen sulfide <=> L-Cysteine. O-Acetyl-L-serine + Hydrogen sulfide <=> L-Cysteine + Acetate (R00897, EC 2.5.1.47). Catalysed by cysteine synthase: BFS30_18580.

## Riboflavin biosynthesis, plants and bacteria, GTP => riboflavin/FMN/FAD (module M00125, partly present)
Step 1: GTP <=> 2,5-Diamino-6-(5-phospho-D-ribosylamino)pyrimidin-4(3H)-one. GTP + 4 H2O <=> Formate + 2,5-Diamino-6-(5-phospho-D-ribosylamino)pyrimidin-4(3H)-one + 2 Orthophosphate (R00425, EC 3.5.4.25). Catalysed by 3,4-dihydroxy 2-butanone 4-phosphate synthase / GTP cyclohydrolase II: BFS30_08405.
Step 2: 2,5-Diamino-6-(5-phospho-D-ribosylamino)pyrimidin-4(3H)-one <=> 5-Amino-6-(5'-phosphoribosylamino)uracil. 2,5-Diamino-6-(5-phospho-D-ribosylamino)pyrimidin-4(3H)-one + H2O <=> 5-Amino-6-(5'-phosphoribosylamino)uracil + Ammonia (R03459, EC 3.5.4.26). Catalysed by diaminohydroxyphosphoribosylaminopyrimidine deaminase / 5-amino-6-(5-phosphoribosylamino)uracil reductase: BFS30_23685.
Step 3: 5-Amino-6-(5'-phosphoribosylamino)uracil <=> 5-Amino-6-(5'-phospho-D-ribitylamino)uracil. 5-Amino-6-(5'-phospho-D-ribitylamino)uracil + NADP+ <=> 5-Amino-6-(5'-phosphoribosylamino)uracil + NADPH + H+ (R03458, EC 1.1.1.193). Catalysed by diaminohydroxyphosphoribosylaminopyrimidine deaminase / 5-amino-6-(5-phosphoribosylamino)uracil reductase: BFS30_23685.
Step 4: 5-Amino-6-(5'-phospho-D-ribitylamino)uracil <=> 5-Amino-6-(1-D-ribitylamino)uracil. Reaction R07280. No gene is listed for this step.
Step 5: New starting compound: D-Ribulose 5-phosphate <=> L-3,4-Dihydroxybutan-2-one 4-phosphate. D-Ribulose 5-phosphate <=> L-3,4-Dihydroxybutan-2-one 4-phosphate + Formate (R07281, EC 4.1.99.12). Catalysed by 3,4-dihydroxy 2-butanone 4-phosphate synthase / GTP cyclohydrolase II: BFS30_08405.
Step 6: 5-Amino-6-(1-D-ribitylamino)uracil + L-3,4-Dihydroxybutan-2-one 4-phosphate <=> 6,7-Dimethyl-8-(D-ribityl)lumazine. 5-Amino-6-(1-D-ribitylamino)uracil + L-3,4-Dihydroxybutan-2-one 4-phosphate <=> 6,7-Dimethyl-8-(D-ribityl)lumazine + 2 H2O + Orthophosphate (R04457, EC 2.5.1.78). Catalysed by 6,7-dimethyl-8-ribityllumazine synthase: BFS30_12300.
Step 7: 6,7-Dimethyl-8-(D-ribityl)lumazine <=> Riboflavin. 2 6,7-Dimethyl-8-(D-ribityl)lumazine <=> Riboflavin + 5-Amino-6-(1-D-ribitylamino)uracil (R00066, EC 2.5.1.9). Catalysed by riboflavin synthase: BFS30_10315.
Step 8: Riboflavin <=> FMN. ATP + Riboflavin <=> ADP + FMN (R00549, EC 2.7.1.26). Catalysed by riboflavin kinase / FMN adenylyltransferase: BFS30_08470.
Step 9: FMN <=> FAD. ATP + FMN <=> Diphosphate + FAD (R00161, EC 2.7.7.2). Catalysed by riboflavin kinase / FMN adenylyltransferase: BFS30_08470.

## Lysine biosynthesis, DAP aminotransferase pathway, aspartate => lysine (module M00527, partly present)
Step 1: L-Aspartate <=> 4-Phospho-L-aspartate. Reaction R00480 (BFS30_03875, BFS30_17650, BFS30_20330, BFS30_07280), as in step 1 of module M00018.
Step 2: 4-Phospho-L-aspartate <=> L-Aspartate 4-semialdehyde. Reaction R02291 (BFS30_08010), as in step 2 of module M00018.
Step 3: L-Aspartate 4-semialdehyde <=> (2S,4S)-4-Hydroxy-2,3,4,5-tetrahydrodipicolinate. L-Aspartate 4-semialdehyde + Pyruvate <=> (2S,4S)-4-Hydroxy-2,3,4,5-tetrahydrodipicolinate + H2O (R10147, EC 4.3.3.7). Catalysed by 4-hydroxy-tetrahydrodipicolinate synthase: BFS30_10050.
Step 4: (2S,4S)-4-Hydroxy-2,3,4,5-tetrahydrodipicolinate <=> 2,3,4,5-Tetrahydrodipicolinate. 2,3,4,5-Tetrahydrodipicolinate + NAD+ + H2O <=> (2S,4S)-4-Hydroxy-2,3,4,5-tetrahydrodipicolinate + NADH + H+ (R04198, EC 1.17.1.8). Catalysed by 4-hydroxy-tetrahydrodipicolinate reductase: BFS30_08560. Alternatively: 2,3,4,5-Tetrahydrodipicolinate + NADP+ + H2O <=> (2S,4S)-4-Hydroxy-2,3,4,5-tetrahydrodipicolinate + NADPH + H+ (R04199, EC 1.17.1.8). Catalysed by 4-hydroxy-tetrahydrodipicolinate reductase: BFS30_08560.
Step 5: 2,3,4,5-Tetrahydrodipicolinate <=> LL-2,6-Diaminoheptanedioate. Reaction R07613. No gene is listed for this step.
Step 6: LL-2,6-Diaminoheptanedioate <=> meso-2,6-Diaminoheptanedioate (R02735, EC 5.1.1.7). Catalysed by diaminopimelate epimerase: BFS30_10975.
Step 7: meso-2,6-Diaminoheptanedioate <=> L-Lysine. meso-2,6-Diaminoheptanedioate <=> L-Lysine + CO2 (R00451, EC 4.1.1.20). Catalysed by diaminopimelate decarboxylase: BFS30_20335.

## Shikimate pathway, phosphoenolpyruvate + erythrose-4P => chorismate (module M00022, partly present)
Step 1: Phosphoenolpyruvate + D-Erythrose 4-phosphate <=> 2-Dehydro-3-deoxy-D-arabino-heptonate 7-phosphate. Reaction R01826. No gene is listed for this step.
Step 2: 2-Dehydro-3-deoxy-D-arabino-heptonate 7-phosphate <=> 3-Dehydroquinate. 2-Dehydro-3-deoxy-D-arabino-heptonate 7-phosphate <=> 3-Dehydroquinate + Orthophosphate (R03083, EC 4.2.3.4). Catalysed by 3-dehydroquinate synthase: BFS30_01655.
Step 3: 3-Dehydroquinate <=> 3-Dehydroshikimate. 3-Dehydroquinate <=> 3-Dehydroshikimate + H2O (R03084, EC 4.2.1.10). Catalysed by 3-dehydroquinate dehydratase II: BFS30_23700.
Step 4: 3-Dehydroshikimate <=> Shikimate. Reaction R02413. No gene is listed for this step.
